376_genome (pavan-kumar-s/community_modelling): dopamine degradation
Organism: an organism or community that the file does not name
24 reactions.

1. 2,5-dioxopentanoate:NADP+ 5-oxidoreductase (rxn00196_c0), EC 1.2.1.3, 1.1.1.70
   H2O + NADP + 2,5-Dioxopentanoate ⇌ 2 H+ + 2-Oxoglutarate + NADPH  (cytosol)

2. Acetaldehyde:NAD+ oxidoreductase (rxn00506_c0), EC 1.2.1.3, 1.1.1.70
   H2O + NAD + Acetaldehyde → 2 H+ + NADH + Acetate  (cytosol)

3. 3-aminopropanal:NAD+ oxidoreductase (rxn00653_c0), EC 1.2.1.3, 1.1.1.70
   2 H+ + NADH + beta-Alanine ⇌ H2O + NAD + 3-Aminopropanal  (cytosol)

4. D-Glyceraldehyde:NAD+ oxidoreductase (rxn01286_c0), EC 1.2.1.3, 1.1.1.70
   H2O + NAD + D-Glyceraldehyde → 2 H+ + NADH + Glycerate  (cytosol)

5. 4-Aminobutyraldehyde:NAD+ oxidoreductase (rxn01459_c0), EC 1.2.1.3, 1.1.1.70
   H2O + NADP + 4-Aminobutanal → 2 H+ + NADPH + GABA  (cytosol)

6. 4-aminobutanal:NAD+ 1-oxidoreductase (rxn01851_c0), EC 1.2.1.3, 1.1.1.70
   H2O + NAD + 4-Aminobutanal → 2 H+ + NADH + GABA  (cytosol)

7. Indole-3-acetaldehyde:NAD+ oxidoreductase (rxn01937_c0), EC 1.2.1.3, 1.1.1.70
   H2O + NAD + Indoleacetaldehyde ⇌ 2 H+ + NADH + Indoleacetate  (cytosol)

8. 2-Propyn-1-al:NAD+ oxidoreductase (rxn02106_c0), EC 1.2.1.3, 1.1.1.70
   H2O + NAD + 2-Propyn-1-al ⇌ 2 H+ + NADH + Propynoate  (cytosol)

9. D-Glucuronolactone:NAD+ oxidoreductase (rxn02122_c0), EC 1.2.1.3, 1.1.1.70
   2 H2O + NAD + Glucurone → 3 H+ + NADH + D-Glucarate  (cytosol)

10. 4-Trimethylammoniobutanal:NAD+ 1-oxidoreductase (rxn02350_c0), EC 1.2.1.3, 1.1.1.70
   H2O + NAD + 4-Trimethylammoniobutanal ⇌ 2 H+ + NADH + gamma-butyrobetaine  (cytosol)

11. 3,4-Dihydroxyphenylacetaldehyde:NAD+ oxidoreductase (rxn02364_c0), EC 1.2.1.3, 1.1.1.70
   H2O + NAD + Protocatechuatealdehyde ⇌ 2 H+ + NADH + Homoprotocatechuate  (cytosol)

12. (S)-Methylmalonate semialdehyde:NAD+ oxidoreductase (rxn02729_c0), EC 1.2.1.3, 1.1.1.70
   H2O + NAD + 3-Oxo-2-methylpropanoate ⇌ 2 H+ + NADH + Methylmalonate  (cytosol)

13. Imidazole acetaldehyde:NAD+ oxidoreductase (rxn02853_c0), EC 1.2.1.3, 1.1.1.70
   H2O + NAD + Imidazole acetaldehyde ⇌ 2 H+ + NADH + 4-Imidazoleacetate  (cytosol)

14. 3alpha,7alpha-Dihydroxy-5beta-cholestan-26-al:NAD+ oxidoreductase (rxn03106_c0), EC 1.2.1.3, 1.1.1.70
   H2O + NAD + 3alpha,7alpha-Dihydroxy-5beta-cholestan-26-al ⇌ 2 H+ + NADH + 3alpha,7alpha-Dihydroxy-5beta-cholestanate  (cytosol)

15. 3,4-Dihydroxymandelaldehyde:NAD+ oxidoreductase (rxn03335_c0), EC 1.2.1.3, 1.1.1.70
   H2O + NAD + 3,4-Dihydroxymandelaldehyde ⇌ 2 H+ + NADH + Dihydroxymandelic acid  (cytosol)

16. 3-Methoxy-4-hydroxyphenylglycolaldehyde:NAD+ oxidoreductase (rxn03343_c0), EC 1.2.1.3, 1.1.1.70
   H2O + NAD + 3-Methoxy-4-hydroxyphenylglycolaldehyde ⇌ 2 H+ + NADH + Vanillylmandelic acid  (cytosol)

17. 5-Hydroxyindoleacetaldehyde:NAD+ oxidoreductase (rxn03354_c0), EC 1.2.1.3, 1.1.1.70
   H2O + NAD + 5-Hydroxyindoleacetaldehyde ⇌ 2 H+ + NADH + 5-Hydroxyindoleacetate  (cytosol)

18. N4-Acetylaminobutanal:NAD+ oxidoreductase (rxn03423_c0), EC 1.2.1.3, 1.1.1.70
   H2O + NAD + N4-Acetylaminobutanal ⇌ 2 H+ + NADH + 4-Acetamidobutanoate  (cytosol)

19. Chloroacetaldehyde:NAD+ oxidoreductase (rxn03598_c0), EC 1.2.1.3, 1.1.1.70
   H2O + NAD + 2-Chloroethanal ⇌ 2 H+ + NADH + Chloroacetic acid  (cytosol)

20. Aldehyde:NAD+ oxidoreductase (rxn04234_c0), EC 1.2.1.3, 1.1.1.70
   H2O + NAD + Perillaldehyde ⇌ 2 H+ + NADH + Perillic acid  (cytosol)

21. 1-octanal dehydrogenase (NAD+) (rxn09975_c0), EC 1.2.1.3, 1.1.1.70
   H2O + NAD + octanal ⇌ 2 H+ + NADH + octanoate  (cytosol)

22. fatty aldehyde dehydrogenase (rxn19124_c0), EC 1.2.1.3, 1.1.1.70
   H2O + NAD + 1-Octanal ⇌ 2 H+ + NADH + octanoate  (cytosol)

23. 3-Butyn-1-al:NAD+ oxidoreductase (rxn33160_c0), EC 1.2.1.3, 1.1.1.70
   H2O + NAD + 3-Butyn-1-al ⇌ 2 H+ + NADH + 3-Butynoate  (cytosol)

24. ALDEHYDE DEHYDROGENASE (rxn38862_c0), EC 1.2.1.3, 1.1.1.70
   H2O + NAD + 2-Oxopropanal → Pyruvate + 2 H+ + NADH  (cytosol)